One subsystem of AGORA2 Enterococcus faecalis R508, a genome-scale metabolic model of Enterococcus faecalis R508, version 2.01: 15 reactions and 24 genes.

reaction | equation | compartment | EC | gene rule | PMID
N-Acetylglucosamine Kinase | N-acetyl-D-glucosamine + ATP → N-acetyl-D-glucosamine 6-phosphate(2-) + ADP + H+ | cytosol | 2.7.1.59 | - | -
Phosphoacetylglucosamine Mutase | N-acetyl-D-glucosamine 6-phosphate(2-) ⇌ N-Acetyl-D-glucosamine 1-phosphate | cytosol | 5.4.2.3 | HMPREF1344_RS07615 or WP_002356179.1 | -
UDP-N-Acetylglucosamine Diphosphorylase | N-Acetyl-D-glucosamine 1-phosphate + H+ + UTP → Diphosphate + UDP-N-acetyl-alpha-D-glucosamine(2-) | cytosol | 2.7.7.23 | 1134801.3.930_5_4.peg | -
UDP-N-acetylglucosamine 2-epimerase | UDP-N-acetyl-alpha-D-glucosamine(2-) ⇌ UDP-N-acetyl-D-mannosamine | cytosol | 5.1.3.14 | HMPREF1344_RS03860 or WP_002415852.1 | -
beta-1,4-N-acetylmannosaminyltransferase | UDP-N-acetyl-D-mannosamine + Undecaprenyl diphospho N-acetyl-glucosamine ⇌ N-Acetyl-beta-D-mannosaminyl-1,4-N-acetyl-D- glucosaminyldiphosphoundecaprenol + H+ + UDP | cytosol | 2.4.1.187 | HMPREF1344_RS04375 | -
UDP-N-acetyl-D-glucosamine 2-epimerase (Hydrolysis) | H2O + UDP-N-acetyl-alpha-D-glucosamine(2-) ⇌ N-acetyl-D-mannosamine + H+ + UDP | cytosol | 3.2.1.183, 5.1.3.14, 5.1.3.7 | HMPREF1344_RS03860 or WP_002415852.1 | -
N-Acetyl-D-Mannosamine Kinase | N-acetyl-D-mannosamine + ATP → N-acetyl-D-mannosamine 6-phosphate(2-) + ADP + H+ | cytosol | 2.7.1.60 | WP_002365792.1 | -
N-acetylmannosamine 6-phosphate epimerase | N-acetyl-D-mannosamine 6-phosphate(2-) ⇌ N-acetyl-D-glucosamine 6-phosphate(2-) | cytosol | 5.1.3.9 | WP_002370615.1 | -
N-Acetylglucosamine-6-Phosphate Deacetylase | N-acetyl-D-glucosamine 6-phosphate(2-) + H2O → Acetate + D-Glucosamine 6-phosphate | cytosol | 3.5.1.25 | HMPREF1344_RS12005 or WP_002357814.1 | -
Glucosamine-6-Phosphate Deaminase | D-Glucosamine 6-phosphate + H2O → D-Fructose 6-phosphate + Ammonium | cytosol | 3.5.99.6 | WP_002355352.1 or HMPREF1344_RS04790 or HMPREF1344_RS04865 | -
Glutamine-Fructose-6-Phosphate Transaminase | D-Fructose 6-phosphate + L-glutamine → D-Glucosamine 6-phosphate + L-glutamate | cytosol | 2.6.1.16 | 1134801.3.1494.peg or 1134801.3.1569.peg | -
UDP-N-Acetylglucosamine 4-Epimerase | UDP-N-acetyl-alpha-D-glucosamine(2-) ⇌ UDP-N-acetyl-D-galactosamine(2-) | cytosol | 5.1.3.7 | HMPREF1344_RS06305 or HMPREF1344_RS11360 or HMPREF1344_RS13745 | -
UDP-N-acetylglucosamine 1-carboxyvinyltransferase (EC 2.5.1.7) | Phosphoenolpyruvate + UDP-N-acetyl-alpha-D-glucosamine(2-) ⇌ phosphate + UDP-N-acetyl-3-O-(1-carboxyvinyl)-D-glucosamine | cytosol | 2.5.1.7 | HMPREF1344_RS08695 or WP_002356562.1 or WP_002357969.1 or HMPREF1344_RS04395 | -
UDPglucosamine 4-epimerase | UDP-glucosamine ⇌ UDP-galactosamine | cytosol | - | HMPREF1344_RS11360 or HMPREF1344_RS13745 or HMPREF1344_RS06305 | -
UDPgalactopyranose mutase | UDP-D-galactose(2-) → UDP-D-galacto-1,4-furanose | cytosol | 5.4.99.9 | HMPREF1344_RS09220 or WP_002382697.1 | -

Subsystem: Aminosugar metabolism